EMBL GEMs Bacillus timonensis MM10403188: Histidine metabolism
Organism: Bacillus timonensis MM10403188
10 reactions and 9 genes.
The model file names no subsystems; reactions are grouped by the subsystem or pathway that their identifiers have in BiGG, VMH, KEGG or MetaCyc, so a group may be only a fragment of its pathway.

1. Allantoate amidinohydrolase  reversible (ALLTAHr), EC 3.5.3.4
   Allantoate + H2O <=> (-)-Ureidoglycolate + Urea  (cytosol)

2. Histidinol-phosphatase (HISTP), EC 3.1.3.15
   H2O + L-Histidinol phosphate => L-Histidinol + Phosphate  (cytosol)
   Genes: WP_010284312.1

3. Histidinol dehydrogenase (HISTD), EC 1.1.1.23
   H2O + L-Histidinol + 2 Nicotinamide adenine dinucleotide => 3 H+ + L-Histidine + 2 Nicotinamide adenine dinucleotide - reduced  (cytosol)
   Genes: WP_010676576.1

4. Histidase r (HISDr), EC 4.3.1.3
   L-Histidine => Ammonium + Urocanate  (cytosol)
   Genes: WP_010281854.1

5. Urocanase (URCN), EC 4.2.1.49
   H2O + Urocanate => 4-Imidazolone-5-propanoate  (cytosol)
   Genes: WP_010281858.1

6. Imidazolonepropionase (IZPN), EC 3.5.2.7
   H2O + 4-Imidazolone-5-propanoate => H+ + N-Formimidoyl-L-glutamate  (cytosol)
   Genes: WP_010678432.1

7. 1-(5-phosphoribosyl)-5-[(5-phosphoribosylamino)methylideneamino)imidazole-4-carboxamide isomerase (PRMICI), EC 5.3.1.16
   1-(5-Phosphoribosyl)-5-[(5-phosphoribosylamino)methylideneamino]imidazole-4-carboxamide <=> 5-[(5-phospho-1-deoxyribulos-1-ylamino)methylideneamino]-1-(5-phosphoribosyl)imidazole-4-carboxamide  (cytosol)
   Genes: WP_010676573.1

8. Phosphoribosylpyrophosphate synthetase (PRPPS), EC 2.7.6.1
   ATP + Alpha-D-Ribose 5-phosphate <=> AMP + H+ + 5-Phospho-alpha-D-ribose 1-diphosphate  (cytosol)
   Genes: WP_010285386.1

9. ATP phosphoribosyltransferase (ATPPRT), EC 2.4.2.17
   ATP + 5-Phospho-alpha-D-ribose 1-diphosphate => Diphosphate + 1-(5-Phosphoribosyl)-ATP  (cytosol)
   Genes: WP_010676577.1

10. Phosphoribosyl-ATP pyrophosphatase (PRATPP), EC 3.6.1.31
   H2O + 1-(5-Phosphoribosyl)-ATP => H+ + Diphosphate + 1-(5-Phosphoribosyl)-AMP  (cytosol)
   Genes: WP_010676571.1